Arginine and proline metabolism in Staphylococcus aureus (strain MSSA476)
Subsystem of Path2Models BMID000000141228, a genome-scale metabolic model of Staphylococcus aureus (strain MSSA476). It holds 39 reactions and 29 genes.
The model assigns no subsystems; reactions are grouped by the KEGG pathway of their KEGG reaction, so a group may be only a fragment of its pathway. Arrows are two-way because the pipeline did not curate directions.

1. L-Glutamate:ammonia ligase (ADP-forming) (MNXR32767_i), EC 6.3.1.2
   H(+) + L-glutamine zwitterion + ADP + phosphate ⇌ NH4(+) + ATP + L-glutamate  (intracellular)
   Genes: SAS1242

2. L-glutamate:NAD+ oxidoreductase (deaminating) (MNXR32818_i), EC 1.4.1.2, 1.4.1.3, 1.4.1.4
   H2O + NAD(+) + L-glutamate ⇌ H(+) + NADH(2-) + NH4(+) + 2-oxoglutarate  (intracellular)
   Genes: SAS0828 or SAS0429 or SAS0430

3. L-Ornithine:2-oxo-acid aminotransferase (MNXR32762_i), EC 2.6.1.13
   L-ornithinium(1+) + 2-oxoglutarate ⇌ L-glutamic 5-semialdehyde zwitterion + L-glutamate  (intracellular)
   Genes: SAS0160 or SAS0827

4. L-Glutamate 5-semialdehyde:NAD+ oxidoreductase (MNXR32297_i), EC 1.5.1.12
   H2O + L-glutamic 5-semialdehyde zwitterion + NAD(+) ⇌ 2 H(+) + NADH(2-) + L-glutamate  (intracellular)
   Genes: SAS2440

5. (S)-1-pyrroline-5-carboxylate:NAD+ oxidoreductase (MNXR32068_i), EC 1.5.1.-, 1.5.1.12
   2 H2O + (S)-1-pyrroline-5-carboxylate + NAD(+) ⇌ H(+) + NADH(2-) + L-glutamate  (intracellular)
   Genes: SAS2440

6. (S)-1-pyrroline-5-carboxylate:NADP+ oxidoreductase (MNXR32829_i), EC 1.5.1.12
   2 H2O + (S)-1-pyrroline-5-carboxylate + NADP(+) ⇌ H(+) + NADPH + L-glutamate  (intracellular)
   Genes: SAS2440

7. acetyl-CoA:L-glutamate N-acetyltransferase (MNXR30582_i), EC 2.1.4.1, 2.3.1.1
   H(+) + CoA + N-acetyl-L-glutamate(2-) ⇌ acetyl-CoA(4-) + L-glutamate  (intracellular)
   Genes: SAS0158

8. N2-Acetyl-L-ornithine:L-glutamate N-acetyltransferase (MNXR33559_i), EC 2.3.1.35
   L-ornithinium(1+) + N-acetyl-L-glutamate(2-) ⇌ N(2)-acetyl-L-ornithine zwitterion + L-glutamate  (intracellular)
   Genes: SAS0158

9. N2-Acetyl-L-ornithine amidohydrolase (MNXR437_i), EC 3.5.1.14, 3.5.1.16
   H2O + N(2)-acetyl-L-ornithine zwitterion ⇌ L-ornithinium(1+) + acetate  (intracellular)
   Genes: SAS0158

10. Carbamoyl-phosphate:L-ornithine carbamoyltransferase (MNXR3940_i), EC 2.1.3.3
   H(+) + L-citrulline zwitterion + phosphate ⇌ L-ornithinium(1+) + carbamoyl phosphate(2-)  (intracellular)
   Genes: SAS1102 or SAS2520

11. L-Arginine amidinohydrolase (MNXR780_i), EC 3.5.3.1
   H2O + L-argininium(1+) ⇌ L-ornithinium(1+) + urea  (intracellular)
   Genes: SAS2066

12. L-ornithine ammonia-lyase (cyclizing; L-proline-forming) (MNXR3985_i), EC 4.3.1.12
   L-ornithinium(1+) ⇌ L-proline + NH4(+)  (intracellular)
   Genes: SAS0091

13. Urea amidohydrolase (MNXR5297_i), EC 3.5.1.5
   2 H(+) + urea + H2O ⇌ CO(2) + 2 NH4(+)  (intracellular)
   Genes: SAS2178 or SAS2179 or SAS2180

14. ATP:carbamate phosphotransferase (MNXR1064_i), EC 2.7.2.2
   2 H(+) + carbamoyl phosphate(2-) + ADP ⇌ CO(2) + NH4(+) + ATP  (intracellular)
   Genes: SAS1103 or SAS2518

15. Carbon-dioxide:ammonia ligase (ADP-forming,carbamate-phosphorylating) (MNXR6370_i), EC 6.3.4.16
   3 H(+) + carbamoyl phosphate(2-) + 2 ADP + phosphate ⇌ CO(2) + NH4(+) + H2O + 2 ATP  (intracellular)
   Genes: SAS1103 or SAS2518

16. L-Arginine iminohydrolase (MNXR777_i), EC 3.5.3.15, 3.5.3.6
   H2O + L-argininium(1+) ⇌ NH4(+) + L-citrulline zwitterion  (intracellular)
   Genes: SAS2521 or SAS1838

17. L-Citrulline:L-aspartate ligase (AMP-forming) (MNXR783_i), EC 6.3.4.5
   H(+) + diphosphate(3-) + AMP + (N(omega)-L-arginino)succinate(1-) ⇌ L-citrulline zwitterion + ATP + L-aspartate(1-)  (intracellular)
   Genes: SAS0831

18. N-(omega)-Hydroxyarginine,NADPH:oxygen oxidoreductase (nitric-oxide-forming) (MNXR55775_i), EC 1.14.13.165, 1.14.13.39
   H(+) + 2 H2O + 2 L-citrulline zwitterion + 2 nitric oxide + NADP(+) ⇌ 2 H(+) + 2 N(omega)-hydroxyarginine + 2 dioxygen + NADPH  (intracellular)
   Genes: SAS1838

19. L-Arginine,NADPH:oxygen oxidoreductase (N-(omega)-hydroxyarginine-forming) (MNXR55774_i), EC 1.14.13.165, 1.14.13.39
   H(+) + dioxygen + NADPH + L-argininium(1+) ⇌ H(+) + N(omega)-hydroxyarginine + H2O + NADP(+)  (intracellular)
   Genes: SAS1838

20. N-acetyl-L-glutamate-5-semialdehyde:NADP+ 5-oxidoreductase (phosphrylating) (MNXR571_i), EC 1.2.1.38
   H(+) + N-acetyl-L-gamma-glutamyl phosphate(3-) + NADPH ⇌ 2-acetamido-5-oxopentanoate + NADP(+) + phosphate  (intracellular)
   Genes: SAS0159

21. L-Proline:NADP+ 5-oxidoreductase (MNXR55820_i), EC 1.5.1.2
   2 H(+) + (S)-1-pyrroline-5-carboxylate + NADPH ⇌ L-proline + NADP(+)  (intracellular)
   Genes: SAS1443 or SAS1690

22. trans-4-Hydroxy-L-proline:NADP+ 5-oxidoreductase (MNXR3012_i), EC 1.5.1.12, 1.5.1.2
   H(+) + H(+) + NADPH + 1-pyrroline-3-hydroxy-5-carboxylate ⇌ NADP(+) + trans-4-hydroxy-L-proline zwitterion  (intracellular)
   Genes: SAS1443

23. trans-4-Hydroxy-L-proline:NAD+ 5-oxidoreductase (MNXR3011_i), EC 1.5.1.12, 1.5.1.2
   H(+) + H(+) + NADH(2-) + 1-pyrroline-3-hydroxy-5-carboxylate ⇌ NAD(+) + trans-4-hydroxy-L-proline zwitterion  (intracellular)
   Genes: SAS1443

24. trans-4-Hydroxy-L-proline:(acceptor) oxidoreductase (MNXR59472_i), EC 1.5.-.-, 1.5.1.12, 1.5.99.8
   H(+) + FADH2 + 1-pyrroline-3-hydroxy-5-carboxylate ⇌ trans-4-hydroxy-L-proline zwitterion + FAD  (intracellular)
   Genes: SAS1443

25. L-Proline:NAD+ 5-oxidoreductase (MNXR4062_i), EC 1.5.1.2, 1.5.99.8
   H(+) + H(+) + NADH(2-) + (S)-1-pyrroline-5-carboxylate ⇌ L-proline + NAD(+)  (intracellular)
   Genes: SAS1443 or SAS1690

26. L-1-Pyrroline-3-hydroxy-5-carboxylate:NAD+ oxidoreductase (MNXR26532_i), EC 1.5.1.-, 1.5.1.12
   2 H2O + NAD(+) + 1-pyrroline-3-hydroxy-5-carboxylate ⇌ H(+) + NADH(2-) + 4-hydroxy-L-glutamate(1-)  (intracellular)
   Genes: SAS2440

27. L-1-Pyrroline-3-hydroxy-5-carboxylate:NADP+ oxidoreductase (MNXR26535_i), EC 1.5.1.12
   2 H2O + NADP(+) + 1-pyrroline-3-hydroxy-5-carboxylate ⇌ H(+) + 4-hydroxy-L-glutamate(1-) + NADPH  (intracellular)
   Genes: SAS2440

28. L-erythro-4-Hydroxyglutamate:NAD+ oxidoreductase (MNXR54919_i), EC 1.5.1.12, 1.5.99.8
   H2O + L-4-hydroxyglutamate semialdehyde + NAD(+) ⇌ 2 H(+) + NADH(2-) + 4-hydroxy-L-glutamate(1-)  (intracellular)
   Genes: SAS2440 or SAS1690

29. D-Aspartate:2-oxoglutarate aminotransferase (MNXR59767_i), EC 2.6.1.21
   4-hydroxy-L-glutamate(1-) + oxaloacetate ⇌ D-4-hydroxy-2-oxoglutarate + D-aspartate(1-)  (intracellular)
   Genes: SAS1676

30. L-erythro-4-hydroxyglutamate:2-oxoglutarate aminotransferase (MNXR59766_i), EC 2.6.1.1, 2.6.1.23
   2-oxoglutarate + 4-hydroxy-L-glutamate(1-) ⇌ L-glutamate + D-4-hydroxy-2-oxoglutarate  (intracellular)
   Genes: SAS1676

31. L-Glutamine amidohydrolase (MNXR32746_i), EC 1.4.1.13, 1.4.7.1, 3.5.1.2, 3.5.1.38, 4.3.3.6, 6.3.5.4, 6.3.5.5
   H2O + L-glutamine zwitterion ⇌ NH4(+) + L-glutamate  (intracellular)
   Genes: SAS1242

32. L-Glutamate:NADP+ oxidoreductase (deaminating) (MNXR33333_i), EC 1.4.1.13, 1.4.1.2, 1.4.1.3, 1.4.1.4
   H2O + NADP(+) + L-glutamate ⇌ H(+) + NH4(+) + 2-oxoglutarate + NADPH  (intracellular)
   Genes: SAS0429 or SAS0430 or SAS0828

33. 4-aminobutanal:NAD+ 1-oxidoreductase (MNXR337_i), EC 1.2.1.-, 1.2.1.19, 1.2.1.3
   H2O + 4-ammoniobutanal + NAD(+) ⇌ 2 H(+) + NADH(2-) + 4-aminobutanoate  (intracellular)
   Genes: SAS0142 or SAS1844 or SAS2025

34. 4-Aminobutyraldehyde:NAD+ oxidoreductase (MNXR14923_i), EC 1.2.1.3
   H2O + 4-ammoniobutanal + NADP(+) ⇌ 2 H(+) + 4-aminobutanoate + NADPH  (intracellular)
   Genes: SAS0142 or SAS1844 or SAS2025

35. N4-Acetylaminobutanal:NAD+ oxidoreductase (MNXR3689_i), EC 1.2.1.3
   2 H(+) + NADH(2-) + 4-acetamidobutanoate ⇌ 4-acetamidobutanal + H2O + NAD(+)  (intracellular)
   Genes: SAS0142 or SAS1844 or SAS2025

36. L-proline:(acceptor) oxidoreductase (MNXR56693_i), EC 1.5.99.8
   H(+) + AH2 + (S)-1-pyrroline-5-carboxylate ⇌ L-proline + an oxidized electron acceptor  (intracellular)
   Genes: SAS1690 or SAS1443

37. L-Arginine,NADPH:oxygen oxidoreductase (nitric-oxide-forming) (MNXR7577_i), EC 1.14.13.165, 1.14.13.39
   4 H2O + 2 L-citrulline zwitterion + 2 nitric oxide + 3 NADP(+) ⇌ H(+) + 4 dioxygen + 3 NADPH + 2 L-argininium(1+)  (intracellular)
   Genes: SAS1838 or SAS2521

38. 2-(Nomega-L-arginino)succinate arginine-lyase (fumarate-forming) (MNXR782_i), EC 4.3.2.1
   L-argininium(1+) + fumarate(2-) ⇌ (N(omega)-L-arginino)succinate(1-)  (intracellular)
   Genes: SAS0830

39. ATP:N-acetyl-L-glutamate 5-phosphotransferase (MNXR382_i), EC 2.7.2.8
   ATP + N-acetyl-L-glutamate(2-) ⇌ N-acetyl-L-gamma-glutamyl phosphate(3-) + ADP  (intracellular)
   Genes: SAS0157